Pseudomonas_aeruginosa_M55212_SEED_model (liaochen1988/Source_code_for_Pseudomonas_Metabolomics_Paper): Aminobenzoate degradation
Organism: Pseudomonas aeruginosa
7 reactions and 9 genes.
The model file names no subsystems; reactions are grouped by the subsystem or pathway that their identifiers have in BiGG, VMH, KEGG or MetaCyc, so a group may be only a fragment of its pathway.

1. 4 aminobenzoate NADH oxygen oxidoreductase 1 hydroxylating decarboxylating, EC 1.14.13.27
   NADH + O2 + 2 H+ + ABEE <-> H2O + NAD + CO2 + p-Aminophenol  (cytosol_0)
   Genes: fig|287.6624.peg.5130 or fig|287.6624.peg.909

2. 4 aminobenzoate NADPH oxygen oxidoreductase 1 hydroxylating decarboxylating, EC 1.14.13.27
   NADPH + O2 + 2 H+ + ABEE <-> H2O + NADP + CO2 + p-Aminophenol  (cytosol_0)
   Genes: fig|287.6624.peg.909 or fig|287.6624.peg.5130

3. Acylamide aminohydrolase, EC 3.5.1.4
   H2O + Benzamide -> NH3 + Benzoate  (cytosol_0)
   Genes: fig|287.6624.peg.1732 or fig|287.6624.peg.1303 or fig|287.6624.peg.1512

4. rxn03721, EC 3.1.8.1
   H2O + DNTP <-> H+ + PNP + DETP  (cytosol_0)
   Genes: fig|287.6624.peg.4200

5. rxn03837, EC 3.1.8.1
   H2O + Paraoxon <-> H+ + PNP + Diethylphosphoric acid  (cytosol_0)
   Genes: fig|287.6624.peg.4200

6. 4-Nitrophenyl phosphate phosphohydrolase, EC 3.1.3.1, 3.1.3.2, 3.1.3.41
   H2O + 4-Nitrophenyl phosphate -> Phosphate + PNP  (cytosol_0)
   Genes: fig|287.6624.peg.1809 or fig|287.6624.peg.2933

7. 4 hydroxybenzoate carboxy lyase phenol forming, EC 4.1.1.61
   H+ + 4-Hydroxybenzoate <-> CO2 + Phenol  (cytosol_0)
   Genes: fig|287.6624.peg.6257

Genes: fig|287.6624.peg.5130, fig|287.6624.peg.909, fig|287.6624.peg.1732, fig|287.6624.peg.1303, fig|287.6624.peg.1512, fig|287.6624.peg.4200, fig|287.6624.peg.1809, fig|287.6624.peg.2933, fig|287.6624.peg.6257